De Novo Triacylglycerol Biosynthesis TG(14:0/22:4(7Z,10Z,13Z,16Z)/22:4(7Z,10Z,13Z,16Z)) (SMP0088329, PW089348)

Organism: Rattus norvegicus
Category: Metabolic
Propagated by homology from PW017601

Description:
A triglyceride (TG, triacylglycerol, TAG, or triacylglyceride) is an ester derived from glycerol and three fatty acids. Triglycerides are the main constituents of body fat in humans and other animals, as well as vegetable fat. They are also present in the blood to enable the bidirectional transference of adipose fat and blood glucose from the liver, and are a major component of human skin oils (Wikipedia). De novo biosynthesis of triglycerides is also known as the phosphatidic acid pathway, and it is mainly associated with the liver and adipose tissue. All membrane-localized enzymes are coloured dark green in the image. First, dihydroxyacetone phosphate (or glycerone phosphate) from glycolysis is used by the cytosolic enzyme glycerol-3-phosphate dehydrogenase [NAD(+)] to synthesize sn-glycerol 3-phosphate. Second, the mitochondrial outer membrane enzyme glycerol-3-phosphate acyltransferase esterifies an acyl-group to the sn-1 position of sn-glycerol 3-phosphate to form 1-acyl-sn-glycerol 3-phosphate (lysophosphatidic acid or LPA). The next three steps are localized to the endoplasmic reticulum membrane. The enzyme 1-acyl-sn-glycerol-3-phosphate acyltransferase converts LPA into phosphatidic acid (1,2-diacyl-sn-glycerol 3-phosphate) by esterifying an acyl-group to the sn-2 position of the glycerol backbone. Next, magnesium-dependent phosphatidate phosphatase catalyzes the conversion of phosphatidic acid into diacylglycerol. Last, the enzyme diacylglycerol O-acyltransferase synthesizes triacylglycerol from diacylglycerol and a fatty acyl-CoA.

Reactions and transport:
1. NADH + Dihydroxyacetone phosphate + Hydrogen Ion => NAD + Glycerol 3-phosphate; catalyst: Glycerol-3-phosphate dehydrogenase [NAD(+)], cytoplasmic (Gpd1l)
2. Tetradecanoyl-CoA + Glycerol 3-phosphate => Coenzyme A + LPA(14:0/0:0); catalyst: Glycerol-3-phosphate acyltransferase 2, mitochondrial (Gpat2)
3. Transport: LPA(14:0/0:0) [Mitochondrial Outer Membrane] => LPA(14:0/0:0) [Endoplasmic Reticulum Membrane]
4. LPA(14:0/0:0) + Adrenoyl-CoA => Coenzyme A + PA(14:0/22:4(7Z,10Z,13Z,16Z)); catalyst: 1-acylglycerol-3-phosphate O-acyltransferase 1
5. Water + PA(14:0/22:4(7Z,10Z,13Z,16Z)) => DG(14:0/22:4(7Z,10Z,13Z,16Z)/0:0) + Phosphate; catalyst: Lipin 2
6. DG(14:0/22:4(7Z,10Z,13Z,16Z)/0:0) + Adrenoyl-CoA => Coenzyme A + TG(14:0/22:4(7Z,10Z,13Z,16Z)/22:4(7Z,10Z,13Z,16Z)); catalyst: Diacylglycerol O-acyltransferase (Dgat1)

Linked pathways:
Glycolysis via Dihydroxyacetone phosphate

Proteins:
Glycerol-3-phosphate dehydrogenase [NAD(+)] (Gpd1l, D3ZAP9); Glycerol-3-phosphate acyltransferase 2, mitochondrial (Gpat2, D3ZI76); 1-acylglycerol-3-phosphate O-acyltransferase 1; Lipin 2; Diacylglycerol O-acyltransferase 1 (Dgat1, Q9ERM3)

Metabolites:
Adrenoyl-CoA; Coenzyme A; DG(14:0/22:4(7Z,10Z,13Z,16Z)/0:0); Dihydroxyacetone phosphate; Glycerol 3-phosphate; Hydrogen Ion; LPA(14:0/0:0); NAD; NADH; PA(14:0/22:4(7Z,10Z,13Z,16Z)); Phosphate; TG(14:0/22:4(7Z,10Z,13Z,16Z)/22:4(7Z,10Z,13Z,16Z)); Tetradecanoyl-CoA; Water